161.90 (emmamglass/PATHGENN): Exchange and demand reactions
Organism: Treponema pallidum subsp. pallidum
49 reactions.

Boundary reactions, extracellular, both ways: L-Lysine; heterodisulfide; Nicotinamide; L-Proline; Fe2+; Na+; L-Cysteine; methanophenazine (reduced); Pyridoxol; L-Serine; Riboflavin; Ca2+; L-Methionine; L-Tyrosine; PAN; Co2+; Mn2+; L-Tryptophan; L-Isoleucine; HYXN; Mg; L-Leucine; Phosphate; L-Arginine; Folate; L-Valine; L-Glutamate; L-Histidine; Cytosine; L-Threonine; BIOT; K+; Cl-; L-Alanine; L-Asparagine; L-Aspartate; L-Glutamine; Glycine; L-Phenylalanine; D-Glucose.

Boundary reactions, cytosol, both ways: methanophenazine (oxidized); 4-Hydroxy-2-oxoglutarate; 2-Oxoglutarate; Sulfate; N2; CoM-S-S-CoB; CO2; TPP.

Boundary reactions, cytosol, leaves the system: Biomass.